One subsystem of Lactobacillus fermentum strain NCC2970 (Tjmoutinho/Lactobacillus), a genome-scale metabolic model of Limosilactobacillus fermentum: 11 reactions and 14 genes.
The model file names no subsystems; reactions are grouped by the subsystem or pathway that their identifiers have in BiGG, VMH, KEGG or MetaCyc, so a group may be only a fragment of its pathway.

1. Succinate-semialdehyde:NADP+ oxidoreductase, EC 1.2.1.16, 1.2.1.79
   H2O + NADP + 4-Oxobutanoate -> NADPH + Succinate + 2 H+  (cytosol)
   Genes: 1613__SBML_DOTpSBML_DOT__peg_._982

2. N-Acetyl-L-aspartate amidohydrolase, EC 3.5.1.15
   H2O + N-Acetyl-L-aspartate <-> Acetate + L-Aspartate  (cytosol)
   Genes: 1613__SBML_DOTpSBML_DOT__peg_._433

3. L-aspartate:L-glutamine amido-ligase (AMP-forming), EC 6.3.5.4
   H2O + ATP + L-Aspartate + L-Glutamine -> PPi + AMP + L-Glutamate + 2 H+ + L-Asparagine  (cytosol)
   Genes: 1613__SBML_DOTpSBML_DOT__peg_._1587

4. L-Glutamate:ammonia ligase (ADP-forming), EC 6.3.1.2
   ATP + NH3 + L-Glutamate -> ADP + Phosphate + L-Glutamine + H+  (cytosol)
   Genes: 1613__SBML_DOTpSBML_DOT__peg_._305

5. L-Glutamate:NADP+ oxidoreductase (transaminating), EC 1.4.1.13
   NADP + 2 L-Glutamate <-> NADPH + 2-Oxoglutarate + L-Glutamine + H+  (cytosol)
   Genes: 1613__SBML_DOTpSBML_DOT__peg_._1739 and 1613__SBML_DOTpSBML_DOT__peg_._1740

6. L-Aspartate:2-oxoglutarate aminotransferase, EC 2.6.1.1
   2-Oxoglutarate + L-Aspartate <-> L-Glutamate + Oxaloacetate  (cytosol)
   Genes: 1613__SBML_DOTpSBML_DOT__peg_._116 or 1613__SBML_DOTpSBML_DOT__peg_._1241 or 1613__SBML_DOTpSBML_DOT__peg_._1893 or 1613__SBML_DOTpSBML_DOT__peg_._61

7. L-Aspartate:ammonia ligase (AMP-forming), EC 6.3.1.1, 6.3.5.4
   ATP + NH3 + L-Aspartate -> PPi + AMP + 2 H+ + L-Asparagine  (cytosol)
   Genes: 1613__SBML_DOTpSBML_DOT__peg_._659

8. L-Citrulline:L-aspartate ligase (AMP-forming), EC 6.3.4.5
   ATP + L-Aspartate + Citrulline <-> PPi + AMP + 2 H+ + L-Argininosuccinate  (cytosol)
   Genes: 1613__SBML_DOTpSBML_DOT__peg_._686

9. 2-(Nomega-L-arginino)succinate arginine-lyase (fumarate-forming), EC 4.3.2.1
   L-Argininosuccinate <-> L-Arginine + Fumarate  (cytosol)
   Genes: 1613__SBML_DOTpSBML_DOT__peg_._685

10. Succinate-semialdehyde:NAD+ oxidoreductase, EC 1.2.1.16, 1.2.1.24
   H2O + NAD + 4-Oxobutanoate -> NADH + Succinate + 2 H+  (cytosol)
   Genes: 1613__SBML_DOTpSBML_DOT__peg_._982

11. Carbon-dioxide:ammonia ligase (ADP-forming,carbamate-phosphorylating), EC 6.3.4.16, 6.3.4.16-
   H2O + 2 ATP + CO2 + NH3 <-> 2 ADP + Phosphate + 3 H+ + Carbamoylphosphate  (cytosol)
   Genes: 1613__SBML_DOTpSBML_DOT__peg_._1145

Genes: 1613__SBML_DOTpSBML_DOT__peg_._982, 1613__SBML_DOTpSBML_DOT__peg_._1587, 1613__SBML_DOTpSBML_DOT__peg_._685, 1613__SBML_DOTpSBML_DOT__peg_._433, 1613__SBML_DOTpSBML_DOT__peg_._659, 1613__SBML_DOTpSBML_DOT__peg_._305, 1613__SBML_DOTpSBML_DOT__peg_._1145, 1613__SBML_DOTpSBML_DOT__peg_._116, 1613__SBML_DOTpSBML_DOT__peg_._1241, 1613__SBML_DOTpSBML_DOT__peg_._1893, 1613__SBML_DOTpSBML_DOT__peg_._61, 1613__SBML_DOTpSBML_DOT__peg_._686, 1613__SBML_DOTpSBML_DOT__peg_._1739, 1613__SBML_DOTpSBML_DOT__peg_._1740

Subsystem: Alanine, aspartate and glutamate metabolism